modelPP_COL (edkerk/pcSecYeastSpecies): Reactions with no subsystem (part 9 of 117)
Organism: Komagataella phaffii GS115
18080 reactions and 849 genes.

reaction | equation | compartment | EC | gene rule | PMID
RNDR3n_no_2_fwd_complex_formation | PAS_chr4_0197_folding + PAS_chr1-1_0282_folding -> RNDR3n_no_2_fwd_complex | cytoplasm | - | - | -
RNDR4n_no_2_fwd_complex_formation | PAS_chr4_0197_folding + PAS_chr1-1_0282_folding -> RNDR4n_no_2_fwd_complex | cytoplasm | - | - | -
RNDR1_no_1_fwd_complex_formation | PAS_chr4_0197_folding + PAS_chr1-1_0282_folding -> RNDR1_no_1_fwd_complex | cytoplasm | - | - | -
RNDR1_no_3_fwd_complex_formation | PAS_chr1-1_0282_folding -> RNDR1_no_3_fwd_complex | cytoplasm | - | - | -
RNDR2_no_1_fwd_complex_formation | PAS_chr4_0197_folding + PAS_chr1-1_0282_folding -> RNDR2_no_1_fwd_complex | cytoplasm | - | - | -
RNDR2_no_3_fwd_complex_formation | PAS_chr1-1_0282_folding -> RNDR2_no_3_fwd_complex | cytoplasm | - | - | -
RNDR3_no_2_fwd_complex_formation | PAS_chr4_0197_folding + PAS_chr1-1_0282_folding -> RNDR3_no_2_fwd_complex | cytoplasm | - | - | -
RNDR4_no_2_fwd_complex_formation | PAS_chr4_0197_folding + PAS_chr1-1_0282_folding -> RNDR4_no_2_fwd_complex | cytoplasm | - | - | -
PAS_chr1-1_0282 Misfolding | PAS_chr1-1_0282_folding -> PAS_chr1-1_0282_misfolding | cytoplasm | - | - | -
PAS_chr1-1_0282 Misfolding | PAS_chr1-1_0282_misfolding -> PAS_chr1-1_0282_subunit | cytoplasm | - | - | -
r_PAS_chr1-1_0282_subunit_degradation | 1127 H2O + 1127 ATP + PAS_chr1-1_0282_subunit -> 1127 H+ + 1127 Phosphate + 35 L-Glutamine + 60 L-Glutamate + 1127 ADP + 21 L-Methionine + 55 L-Serine + 79 L-Alanine + 45 L-Aspartate + 46 Glycine + 52 L-Asparagine + 40 L-Arginine + 11 L-Tryptophan + 31 L-Phenylalanine + 49 L-Lysine + 40 L-Tyrosine + 55 L-Threonine + 12 L-Cysteine + 69 L-Leucine + 21 L-Histidine + 47 L-Valine + 39 L-Proline + 61 L-Isoleucine | cytoplasm | - | - | -
phosphoglycerate kinase | ADP + 3-Phospho-D-glyceroyl phosphate -> ATP + 3-Phospho-D-glycerate | cytoplasm | - | PAS_chr1-4_0292 | -
phosphoglycerate dehydrogenase | NAD+ + 3-Phospho-D-glycerate -> H+ + NADH + 3-Phosphohydroxypyruvate | cytoplasm | - | PAS_chr2-1_0657 | -
phosphoglycerate kinase | ATP + 3-Phospho-D-glycerate -> ADP + 3-Phospho-D-glyceroyl phosphate | cytoplasm | - | PAS_chr1-4_0292 | -
phosphoglycerate mutase | 3-Phospho-D-glycerate -> 2-Phospho-D-glycerate | cytoplasm | - | PAS_chr3_0826 | -
enolase | 2-Phospho-D-glycerate -> H2O + Phosphoenolpyruvate | cytoplasm | - | PAS_chr3_0082 | -
enolase | H2O + Phosphoenolpyruvate -> 2-Phospho-D-glycerate | cytoplasm | - | PAS_chr3_0082 | -
phosphoglycerate mutase | 2-Phospho-D-glycerate -> 3-Phospho-D-glycerate | cytoplasm | - | PAS_chr3_0826 | -
phosphoglycerate mutase | 3-Phospho-D-glycerate -> 2-Phospho-D-glycerate | cytoplasm | - | PAS_chr1-1_0427 | -
phosphoglycerate mutase | 2-Phospho-D-glycerate -> 3-Phospho-D-glycerate | cytoplasm | - | PAS_chr1-1_0427 | -
phosphoglycerate mutase | 3-Phospho-D-glycerate -> 2-Phospho-D-glycerate | cytoplasm | - | PAS_chr2-2_0177 | -
phosphoglycerate mutase | 2-Phospho-D-glycerate -> 3-Phospho-D-glycerate | cytoplasm | - | PAS_chr2-2_0177 | -
phosphoglycerate mutase | 3-Phospho-D-glycerate -> 2-Phospho-D-glycerate | cytoplasm | - | PAS_chr3_0693 | -
phosphoglycerate mutase | 2-Phospho-D-glycerate -> 3-Phospho-D-glycerate | cytoplasm | - | PAS_chr3_0693 | -
pyruvate kinase | H+ + ADP + Phosphoenolpyruvate -> ATP + Pyruvate | cytoplasm | - | PAS_chr2-1_0769 | -
N-Formyl-L-kynurenine amidohydrolase | H2O + L-Formylkynurenine -> H+ + Formate + L-Kynurenine | cytoplasm | - | PAS_chr3_1132 | -
kynureninase | H2O + L-Kynurenine -> H+ + L-Alanine + Anthranilate | cytoplasm | - | PAS_chr3_1194 | -
kynurenine 3-monooxygenase | H+ + Oxygen + NADPH + L-Kynurenine -> H2O + NADP + 3-Hydroxy-L-kynurenine | cytoplasm | - | PAS_chr4_0830 | -
3-Hydroxy-L-kynurenine hydrolase | H2O + 3-Hydroxy-L-kynurenine -> L-Alanine + 3-Hydroxyanthranilate | cytoplasm | - | PAS_chr3_1194 | -
3-hydroxyanthranilate 3,4-dioxygenase | Oxygen + 3-Hydroxyanthranilate -> H+ + 2-Amino-3-carboxymuconate semialdehyde | cytoplasm | - | PAS_chr2-2_0311 | -
homoserine dehydrogenase (NADP), irreversible | H+ + NADPH + L-Aspartate 4-semialdehyde -> NADP + L-Homoserine | cytoplasm | - | PAS_chr1-4_0049 | -
fumarase | H2O + Fumarate -> L-Malate | cytoplasm | - | PAS_chr3_0647 | -
phosphoserine phosphatase (L-serine) | H2O + O-Phospho-L-serine -> Phosphate + L-Serine | cytoplasm | - | PAS_chr4_0285 | -
chorismate mutase | chorismate -> Prephenate | cytoplasm | - | PAS_chr4_0437 | -
prephenate dehydrogenase (NADP) | NADP + Prephenate -> CO2 + NADPH + 3-(4-Hydroxyphenyl)pyruvate | cytoplasm | - | PAS_chr2-2_0317 | -
prephenate dehydratase | H+ + Prephenate -> H2O + CO2 + Phenylpyruvate | cytoplasm | - | PAS_chr4_0437 | -
chorismate mutase | chorismate -> Prephenate | cytoplasm | - | PAS_chr4_0050 | -
Chorismate pyruvate lyase | chorismate -> Pyruvate + 4-Hydroxybenzoate | cytoplasm | - | PAS_chr2-2_0075 | -
Chorismate pyruvate lyase | chorismate -> Pyruvate + 4-Hydroxybenzoate | cytoplasm | - | PAS_chr3_0962 | -
trans-aconitate 3-methyltransferase | S-Adenosyl-L-methionine + trans-Aconitate -> S-Adenosyl-L-homocysteine + E-3-carboxyl-2-pentenedioate 5-methyl ester | cytoplasm | - | PAS_chr3_0330 | -
histone-lysine N-methyltransferase, nuclear | S-Adenosyl-L-methionine + Protein lysine -> S-Adenosyl-L-homocysteine + Protein N6-methyl-L-lysine | cytoplasm | - | PAS_chr1-4_0287 | -
histone-lysine N-methyltransferase, nuclear | S-Adenosyl-L-methionine + Protein N6-methyl-L-lysine -> S-Adenosyl-L-homocysteine + Protein N6,N6-dimethyl-L-lysine | cytoplasm | - | PAS_chr2-2_0494 | -
histone-lysine N-methyltransferase, nuclear | S-Adenosyl-L-methionine + Protein N6,N6-dimethyl-L-lysine -> S-Adenosyl-L-homocysteine + Protein N6,N6,N6-trimethyl-L-lysine | cytoplasm | - | PAS_chr2-2_0494 | -
Hydrolases | 2 H2O + Protein N6,N6,N6-trimethyl-L-lysine -> N6,N6,N6-Trimethyl-L-lysine + 2 Protein | cytoplasm | - | PAS_chr1-4_0187 | -
Hydrolases | 2 H2O + Protein N6,N6,N6-trimethyl-L-lysine -> N6,N6,N6-Trimethyl-L-lysine + 2 Protein | cytoplasm | - | PAS_chr4_0874 | -
histone-lysine N-methyltransferase, nuclear | S-Adenosyl-L-methionine + Protein N6,N6-dimethyl-L-lysine -> S-Adenosyl-L-homocysteine + Protein N6,N6,N6-trimethyl-L-lysine | cytoplasm | - | PAS_chr3_1133 | -
histone-lysine N-methyltransferase, nuclear | S-Adenosyl-L-methionine + Protein N6-methyl-L-lysine -> S-Adenosyl-L-homocysteine + Protein N6,N6-dimethyl-L-lysine | cytoplasm | - | PAS_chr3_1133 | -
histone-lysine N-methyltransferase, nuclear | S-Adenosyl-L-methionine + Protein lysine -> S-Adenosyl-L-homocysteine + Protein N6-methyl-L-lysine | cytoplasm | - | PAS_chr2-2_0494 | -
histone-lysine N-methyltransferase, nuclear | S-Adenosyl-L-methionine + Protein lysine -> S-Adenosyl-L-homocysteine + Protein N6-methyl-L-lysine | cytoplasm | - | PAS_chr3_1133 | -
S-Adenosyl-L-methionine:tRNA guanine N2-methyltransferase | S-Adenosyl-L-methionine + tRNA guanine -> S-Adenosyl-L-homocysteine + tRNA containing N2-methylguanine | cytoplasm | - | PAS_chr2-1_0090 | -
adenosylmethionine decarboxylase | H+ + S-Adenosyl-L-methionine -> CO2 + S-Adenosylmethioninamine | cytoplasm | - | PAS_chr2-1_0202 | -
S-adenosylmethioninamine:cadaverine 3-aminopropyltransferase | S-Adenosylmethioninamine + Cadaverine -> H+ + 5-Methylthioadenosine + Aminopropylcadaverine | cytoplasm | - | PAS_chr2-1_0885 | -
diphthine synthase | S-Adenosyl-L-methionine + 2-(3-Carboxy-3-aminopropyl)-L-histidine -> H+ + S-Adenosyl-L-homocysteine + 2-[3-Carboxy-3-(methylammonio)propyl]-L-histidine | cytoplasm | - | PAS_chr2-1_0577 | -
S-adenosyl-methionine delta-24-sterol-c-methyltransferase | S-Adenosyl-L-methionine + zymosterol -> H+ + S-Adenosyl-L-homocysteine + fecosterol | cytoplasm | - | PAS_chr3_0371 | -
Sterol composition (mmol/mmol) | 0.0156 episterol + 0.9261 Ergosterol + 0.0156 fecosterol + 0.0049 Lanosterol + 0.0378 zymosterol -> Sterols | cytoplasm | - | - | -
Sterol composition (mmol/mmol)- Glycerol | 0.0156 episterol + 0.9261 Ergosterol + 0.0156 fecosterol + 0.0048 Lanosterol + 0.0377 zymosterol -> Sterols | cytoplasm | - | - | - Closed in the default model.
Sterol composition (mmol/mmol)- Methanol | 0.0306 episterol + 0.8931 Ergosterol + 0.0183 fecosterol + 0.0201 Lanosterol + 0.0376 zymosterol -> Sterols | cytoplasm | - | - | - Closed in the default model.
C-8 sterol isomerase | fecosterol -> episterol | cytoplasm | - | PAS_chr4_0198 | -
C-5 sterol desaturase | H+ + Oxygen + NADPH + episterol -> 2 H2O + NADP + ergosta-5,7,24(28)-trienol | cytoplasm | - | PAS_chr1-4_0367 | -
C-22 sterol desaturase (NAD) | H+ + Oxygen + NADH + ergosta-5,7,24(28)-trienol -> 2 H2O + NAD+ + Ergosta-5,7,22,24,(28)-tetraen-3beta-ol | cytoplasm | - | PAS_chr4_0953 | -
C-22 sterol desaturase (NAD) | H+ + Oxygen + NADH + ergosta-5,7,24(28)-trienol -> 2 H2O + NAD+ + Ergosta-5,7,22,24,(28)-tetraen-3beta-ol | cytoplasm | - | PAS_chr3_0507 | -
C-22 sterol desaturase (NAD) | H+ + Oxygen + NADH + ergosta-5,7,24(28)-trienol -> 2 H2O + NAD+ + Ergosta-5,7,22,24,(28)-tetraen-3beta-ol | cytoplasm | - | PAS_chr4_0737 | -
C-22 sterol desaturase (NAD) | H+ + Oxygen + NADH + ergosta-5,7,24(28)-trienol -> 2 H2O + NAD+ + Ergosta-5,7,22,24,(28)-tetraen-3beta-ol | cytoplasm | - | PAS_chr4_0149 | -
C-22 sterol desaturase (NADP) | H+ + Oxygen + NADPH + ergosta-5,7,24(28)-trienol -> 2 H2O + NADP + Ergosta-5,7,22,24,(28)-tetraen-3beta-ol | cytoplasm | - | PAS_chr4_0806 | -
C-22 sterol desaturase (NADP) | H+ + Oxygen + NADPH + ergosta-5,7,24(28)-trienol -> 2 H2O + NADP + Ergosta-5,7,22,24,(28)-tetraen-3beta-ol | cytoplasm | - | PAS_chr3_0507 | -
Acyl-CoA:episterol acyltransferase, yeast-specific | Average acyl-CoA + episterol -> CoA + episterol ester, yeast-specific | cytoplasm | - | PAS_chr3_0467 | -
Steryl ester composition (mmol/mmol) | 0.0156 episterol ester, yeast-specific + 0.9261 ergosterol ester, yeast-specific + 0.0156 fecosterol ester, yeast-specific + 0.0049 lanosterol ester, yeast-specific + 0.0378 zymosterol ester, yeast-specific -> Steryl Ester | cytoplasm | - | - | -
episterol ester hydrolase, yeast-specific | H2O + episterol ester, yeast-specific -> H+ + Average fatty acid + episterol | cytoplasm | - | PAS_chr3_0252 | -
episterol ester hydrolase, yeast-specific | H2O + episterol ester, yeast-specific -> H+ + Average fatty acid + episterol | cytoplasm | - | PAS_chr2-1_0409 | -
Acyl-CoA:fecosterol acyltransferase, yeast-specific | Average acyl-CoA + fecosterol -> CoA + fecosterol ester, yeast-specific | cytoplasm | - | PAS_chr3_0467 | -
fecosterol ester hydrolase, yeast-specific | H2O + fecosterol ester, yeast-specific -> H+ + Average fatty acid + fecosterol | cytoplasm | - | PAS_chr3_0252 | -
fecosterol ester hydrolase, yeast-specific | H2O + fecosterol ester, yeast-specific -> H+ + Average fatty acid + fecosterol | cytoplasm | - | PAS_chr2-1_0409 | -
uroporphyrinogen methyltransferase | 2 S-Adenosyl-L-methionine + Uroporphyrinogen III -> H+ + 2 S-Adenosyl-L-homocysteine + dihydrosirohydrochlorin | cytoplasm | - | PAS_chr1-3_0078 | -
sirohydrochlorin dehydrogenase | NAD+ + dihydrosirohydrochlorin -> H+ + NADH + sirohydrochlorin | cytoplasm | - | PAS_chr1-4_0222 | -
sirohydrochlorin ferrochetalase | Fe2+ + sirohydrochlorin -> 2 H+ + Siroheme | cytoplasm | - | PAS_chr1-4_0222 | -
5-methylthioribose-1-phosphate isomerase | 5-Methylthio-5-deoxy-D-ribulose 1-phosphate -> 5-Methylthio-5-deoxy-D-ribose 1-phosphate | cytoplasm | - | PAS_chr1-4_0545 | -
lipid phosphate phosphatase, yeast-specific | H2O + diacylglycerol pyrophosphate, yeast-specific -> H+ + Phosphate + Phosphatidate, yeast-specific | cytoplasm | - | PAS_chr3_0198 | -
alcohol dehydrogenase (glycerol, NADP) | H+ + NADPH + D-Glyceraldehyde -> NADP + Glycerol | cytoplasm | - | PAS_chr3_0744 | -
alcohol dehydrogenase (glycerol, NADP) | H+ + NADPH + D-Glyceraldehyde -> NADP + Glycerol | cytoplasm | - | PAS_chr1-1_0360 | -
Acyl-CoA:ergosterol acyltransferase, yeast-specific | Average acyl-CoA + Ergosterol -> CoA + ergosterol ester, yeast-specific | cytoplasm | - | PAS_chr3_0467 | -
ergosterol ester hydrolase, yeast-specific | H2O + ergosterol ester, yeast-specific -> H+ + Average fatty acid + Ergosterol | cytoplasm | - | PAS_chr3_0252 | -
ergosterol ester hydrolase, yeast-specific | H2O + ergosterol ester, yeast-specific -> H+ + Average fatty acid + Ergosterol | cytoplasm | - | PAS_chr2-1_0409 | -
Acyl-CoA:lanosterol acyltransferase, yeast-specific | Average acyl-CoA + Lanosterol -> CoA + lanosterol ester, yeast-specific | cytoplasm | - | PAS_chr3_0467 | -
lanosterol ester hydrolase, yeast-specific | H2O + lanosterol ester, yeast-specific -> H+ + Average fatty acid + Lanosterol | cytoplasm | - | PAS_chr3_0252 | -
lanosterol delta24-reductase | H+ + NADPH + Lanosterol <-> NADP + 24,25-Dihydrolanosterol | cytoplasm | - | - | -
cytochrome P450 lanosterol 14-alpha-demethylase (NAD) | 2 H+ + 3 Oxygen + 3 NADH + Lanosterol -> 4 H2O + 3 NAD+ + Formate + 4,4-dimethylcholesta-8,14,24-trienol | cytoplasm | - | PAS_chr3_0957 | -
C-14 sterol reductase | H+ + NADPH + 4,4-dimethylcholesta-8,14,24-trienol -> NADP + 4,4-dimethylzymosterol | cytoplasm | - | PAS_chr1-1_0411 | -
C-4 sterol methyl oxidase (4,4-dimethylzymosterol) | 2 H+ + 3 Oxygen + 3 NADPH + 4,4-dimethylzymosterol -> 4 H2O + 3 NADP + 4alpha-Methylzymosterol-4-carboxylate | cytoplasm | - | PAS_chr3_0053 | -
C-3 sterol dehydrogenase (4-methylzymosterol) | NAD+ + 4alpha-Methylzymosterol-4-carboxylate -> CO2 + NADH + 4-Methylzymosterol intermediate 2 | cytoplasm | - | PAS_chr1-4_0604 | -
C-3 sterol keto reductase (4-methylzymosterol) | H+ + NADPH + 4-Methylzymosterol intermediate 2 -> NADP + 4-methylzymosterol | cytoplasm | - | PAS_chr2-1_0628 | -
C-14 sterol reductase | H+ + NADPH + 4,4-dimethylcholesta-8,14,24-trienol -> NADP + 4,4-dimethylzymosterol | cytoplasm | - | PAS_chr4_0063 | -
cytochrome P450 lanosterol 14-alpha-demethylase (NAD) | 2 H+ + 3 Oxygen + 3 NADH + Lanosterol -> 4 H2O + 3 NAD+ + Formate + 4,4-dimethylcholesta-8,14,24-trienol | cytoplasm | - | PAS_chr4_0953 | -
cytochrome P450 lanosterol 14-alpha-demethylase (NAD) | 2 H+ + 3 Oxygen + 3 NADH + Lanosterol -> 4 H2O + 3 NAD+ + Formate + 4,4-dimethylcholesta-8,14,24-trienol | cytoplasm | - | PAS_chr4_0737 | -
cytochrome P450 lanosterol 14-alpha-demethylase (NAD) | 2 H+ + 3 Oxygen + 3 NADH + Lanosterol -> 4 H2O + 3 NAD+ + Formate + 4,4-dimethylcholesta-8,14,24-trienol | cytoplasm | - | PAS_chr4_0149 | -
cytochrome P450 lanosterol 14-alpha-demethylase (NADP) | 2 H+ + 3 Oxygen + 3 NADPH + Lanosterol -> 4 H2O + 3 NADP + Formate + 4,4-dimethylcholesta-8,14,24-trienol | cytoplasm | - | PAS_chr3_0957 | -
cytochrome P450 lanosterol 14-alpha-demethylase (NADP) | 2 H+ + 3 Oxygen + 3 NADPH + Lanosterol -> 4 H2O + 3 NADP + Formate + 4,4-dimethylcholesta-8,14,24-trienol | cytoplasm | - | PAS_chr1-3_0212 | -
cytochrome P450 lanosterol 14-alpha-demethylase (NADP) | 2 H+ + 3 Oxygen + 3 NADPH + Lanosterol -> 4 H2O + 3 NADP + Formate + 4,4-dimethylcholesta-8,14,24-trienol | cytoplasm | - | PAS_chr4_0806 | -
lanosterol ester hydrolase, yeast-specific | H2O + lanosterol ester, yeast-specific -> H+ + Average fatty acid + Lanosterol | cytoplasm | - | PAS_chr2-1_0409 | -
Acyl-CoA:zymosterol acyltransferase, yeast-specific | Average acyl-CoA + zymosterol -> CoA + zymosterol ester, yeast-specific | cytoplasm | - | PAS_chr3_0467 | -
zymosterol ester hydrolase, yeast-specific | H2O + zymosterol ester, yeast-specific -> H+ + Average fatty acid + zymosterol | cytoplasm | - | PAS_chr3_0252 | -
zymosterol ester hydrolase, yeast-specific | H2O + zymosterol ester, yeast-specific -> H+ + Average fatty acid + zymosterol | cytoplasm | - | PAS_chr2-1_0409 | -
fatty-acid-CoA thioesterase (tetradecanoate) | H2O + Tetradecanoyl-CoA -> H+ + CoA + tetradecanoate | cytoplasm | - | PAS_chr2-2_0107 | -
fatty-acid--CoA ligase (tetradecanoate) | ATP + CoA + tetradecanoate -> Diphosphate + AMP + Tetradecanoyl-CoA | cytoplasm | - | PAS_chr2-1_0785 | -
glycylpeptide N-tetradecanoyltransferase | Tetradecanoyl-CoA + Glycylpeptide -> H+ + CoA + N-Tetradecanoylglycylpeptide | cytoplasm | - | PAS_chr3_1025 | -
tetradecanoyl-CoA:malonyl-CoA C-acyltransferase | Malonyl-CoA + Tetradecanoyl-CoA -> CO2 + CoA + 3-Oxohexadecanoyl-CoA | cytoplasm | - | PAS_chr3_0602 | -
3-hexadecanoyl-CoA reductase | H+ + NADPH + 3-Oxohexadecanoyl-CoA -> NADP + (S)-3-Hydroxyhexadecanoyl-CoA | cytoplasm | - | PAS_chr4_0368 | -
3-Hydroxyhexadecanoyl-CoA dehydrogenase | (S)-3-Hydroxyhexadecanoyl-CoA -> H2O + trans-Hexadec-2-enoyl-CoA | cytoplasm | - | PAS_chr3_0222 | -
(2E)-hexadecanoyl-CoA reductase | H+ + NADPH + trans-Hexadec-2-enoyl-CoA -> NADP + Palmitoyl-CoA | cytoplasm | - | PAS_chr4_0780 | -
Acetyl-[acyl-carrier-protein]:malonyl-[acyl-carrier-protein] | Acetyl-ACP + Malonyl-[acyl-carrier protein] -> CO2 + acyl carrier protein + Acetoacetyl-[acp] | cytoplasm | - | PAS_chr1-4_0295 and PAS_chr1-1_0008 | -
(3R)-3-Hydroxybutanoyl-[acyl-carrier protein]:NADP+ oxidoreductase | H+ + NADPH + Acetoacetyl-[acp] -> NADP + (3R)-3-Hydroxybutanoyl-[acyl-carrier protein] | cytoplasm | - | PAS_chr1-4_0295 and PAS_chr1-1_0008 | -
(3R)-3-Hydroxybutanoyl-[acyl-carrier-protein] hydro-lyase | (3R)-3-Hydroxybutanoyl-[acyl-carrier protein] -> H2O + But-2-enoyl-[acyl-carrier protein] | cytoplasm | - | PAS_chr1-4_0295 and PAS_chr1-1_0008 | -
Butyryl-[acyl-carrier protein] reductase | H+ + NADPH + But-2-enoyl-[acyl-carrier protein] -> NADP + Butyryl-[acp] | cytoplasm | - | PAS_chr1-4_0295 and PAS_chr1-1_0008 | -
butyryl-[acyl-carrier protein]:malonyl-[acyl-carrier-protein] | Malonyl-[acyl-carrier protein] + Butyryl-[acp] -> CO2 + acyl carrier protein + 3-Oxohexanoyl-[acp] | cytoplasm | - | PAS_chr1-4_0295 and PAS_chr1-1_0008 | -
(3R)-3-Hydroxyhexanoyl-[acyl-carrier-protein]:NADP+ oxidoreductase | H+ + NADPH + 3-Oxohexanoyl-[acp] -> NADP + (R)-3-Hydroxyhexanoyl-[acp] | cytoplasm | - | PAS_chr1-4_0295 and PAS_chr1-1_0008 | -
(3R)-3-Hydroxyhexanoyl-[acyl-carrier-protein] hydro-lyase | (R)-3-Hydroxyhexanoyl-[acp] -> H2O + trans-Hex-2-enoyl-[acp] | cytoplasm | - | PAS_chr1-4_0295 and PAS_chr1-1_0008 | -
Hexanoyl-[acyl-carrier protein] reductase | H+ + NADPH + trans-Hex-2-enoyl-[acp] -> NADP + Hexanoyl-[acp] | cytoplasm | - | PAS_chr1-4_0295 and PAS_chr1-1_0008 | -
hexanoyl-[acyl-carrier protein]:malonyl-[acyl-carrier-protein] | Malonyl-[acyl-carrier protein] + Hexanoyl-[acp] -> CO2 + acyl carrier protein + 3-Oxooctanoyl-[acp] | cytoplasm | - | PAS_chr1-4_0295 and PAS_chr1-1_0008 | -
(3R)-3-Hydroxyoctanoyl-[acyl-carrier-protein]:NADP+ oxidoreductase | H+ + NADPH + 3-Oxooctanoyl-[acp] -> NADP + (3R)-3-Hydroxyoctanoyl-[acyl-carrier protein] | cytoplasm | - | PAS_chr1-4_0295 and PAS_chr1-1_0008 | -
(3R)-3-Hydroxyoctanoyl-[acyl-carrier-protein] hydro-lyase | (3R)-3-Hydroxyoctanoyl-[acyl-carrier protein] -> H2O + trans-Oct-2-enoyl-[acp] | cytoplasm | - | PAS_chr1-4_0295 and PAS_chr1-1_0008 | -
Octanoyl-[acyl-carrier protein] reductase | H+ + NADPH + trans-Oct-2-enoyl-[acp] -> NADP + Octanoyl-ACP | cytoplasm | - | PAS_chr1-4_0295 and PAS_chr1-1_0008 | -
Octanoyl-[acyl-carrier protein]:malonyl-[acyl-carrier-protein] | Malonyl-[acyl-carrier protein] + Octanoyl-ACP -> CO2 + acyl carrier protein + 3-Oxodecanoyl-[acp] | cytoplasm | - | PAS_chr1-4_0295 and PAS_chr1-1_0008 | -
(3R)-3-Hydroxydecanoyl-[acyl-carrier-protein]:NADP+ oxidoreductase | H+ + NADPH + 3-Oxodecanoyl-[acp] -> NADP + (3R)-3-Hydroxydecanoyl-[acyl-carrier protein] | cytoplasm | - | PAS_chr1-4_0295 and PAS_chr1-1_0008 | -
(3R)-3-Hydroxydecanoyl-[acyl-carrier-protein] hydro-lyase | (3R)-3-Hydroxydecanoyl-[acyl-carrier protein] -> H2O + trans-Dec-2-enoyl-[acp] | cytoplasm | - | PAS_chr1-4_0295 and PAS_chr1-1_0008 | -
Decanoyl-[acyl-carrier protein] reductase | H+ + NADPH + trans-Dec-2-enoyl-[acp] -> NADP + Decanoyl-ACP | cytoplasm | - | PAS_chr1-4_0295 and PAS_chr1-1_0008 | -
Decanoyl-[acyl-carrier protein]:malonyl-[acyl-carrier-protein] | Malonyl-[acyl-carrier protein] + Decanoyl-ACP -> CO2 + acyl carrier protein + 3-Oxododecanoyl-[acp] | cytoplasm | - | PAS_chr1-4_0295 and PAS_chr1-1_0008 | -
(3R)-3-Hydroxydodecanoyl-[acyl-carrier-protein]:NADP+ oxidoreductase | H+ + NADPH + 3-Oxododecanoyl-[acp] -> NADP + (R)-3-Hydroxydodecanoyl-[acp] | cytoplasm | - | PAS_chr1-4_0295 and PAS_chr1-1_0008 | -
(3R)-3-Hydroxydodecanoyl-[acyl-carrier-protein] hydro-lyase | (R)-3-Hydroxydodecanoyl-[acp] -> H2O + trans-Dodec-2-enoyl-[acp] | cytoplasm | - | PAS_chr1-4_0295 and PAS_chr1-1_0008 | -
Dodecanoyl-[acyl-carrier protein] reductase | H+ + NADPH + trans-Dodec-2-enoyl-[acp] -> NADP + Dodecanoyl-ACP | cytoplasm | - | PAS_chr1-4_0295 and PAS_chr1-1_0008 | -
dodecanoyl-[acyl-carrier-protein]:malonyl-[acyl-carrier-protein] | Malonyl-[acyl-carrier protein] + Dodecanoyl-ACP -> CO2 + acyl carrier protein + 3-Oxotetradecanoyl-[acp] | cytoplasm | - | PAS_chr1-4_0295 and PAS_chr1-1_0008 | -
(3R)-3-Hydroxytetradecanoyl-[acyl-carrier-protein]:NADP+ | H+ + NADPH + 3-Oxotetradecanoyl-[acp] -> NADP + (3R)-3-Hydroxytetradecanoyl-[acyl-carrier protein] | cytoplasm | - | PAS_chr1-4_0295 and PAS_chr1-1_0008 | -
(3R)-3-Hydroxymiristoyl-[acyl-carrier-protein] hydro-lyase | (3R)-3-Hydroxytetradecanoyl-[acyl-carrier protein] -> H2O + trans-Tetradec-2-enoyl-[acp] | cytoplasm | - | PAS_chr1-4_0295 and PAS_chr1-1_0008 | -
Tetradecanoyl-[acyl-carrier protein] reductase | H+ + NADPH + trans-Tetradec-2-enoyl-[acp] -> NADP + Myristoyl-ACP | cytoplasm | - | PAS_chr1-4_0295 and PAS_chr1-1_0008 | -
Tetradecanoyl-[acyl-carrier protein]:malonyl-[acyl-carrier-protein] | Malonyl-[acyl-carrier protein] + Myristoyl-ACP -> CO2 + acyl carrier protein + 3-Oxohexadecanoyl-[acp] | cytoplasm | - | PAS_chr1-4_0295 and PAS_chr1-1_0008 | -
(3R)-3-Hydroxypalmitoyl-[acyl-carrier-protein]:NADP+ oxidoreductase | H+ + NADPH + 3-Oxohexadecanoyl-[acp] -> NADP + (3R)-3-Hydroxypalmitoyl-[acyl-carrier protein] | cytoplasm | - | PAS_chr1-4_0295 and PAS_chr1-1_0008 | -
(3R)-3-Hydroxypalmitoyl-[acyl-carrier-protein] hydro-lyase | (3R)-3-Hydroxypalmitoyl-[acyl-carrier protein] -> H2O + trans-Hexadec-2-enoyl-[acp] | cytoplasm | - | PAS_chr1-4_0295 and PAS_chr1-1_0008 | -
Hexadecanoyl-[acyl-carrier protein]:malonyl-CoA | H+ + NADPH + trans-Hexadec-2-enoyl-[acp] -> NADP + Palmitoyl-ACP | cytoplasm | - | PAS_chr1-4_0295 and PAS_chr1-1_0008 | -
hexadecanoyl-[acyl-carrier-protein]:malonyl-[acyl-carrier-protein] | Malonyl-[acyl-carrier protein] + Palmitoyl-ACP -> CO2 + acyl carrier protein + 3-Oxostearoyl-[acp] | cytoplasm | - | PAS_chr1-4_0295 and PAS_chr1-1_0008 | -
(3R)-3-Hydroxystearoyl-[acyl-carrier-protein]:NADP+ oxidoreductase | H+ + NADPH + 3-Oxostearoyl-[acp] -> NADP + 3-Hydroxyoctadecanoyl-[acp] | cytoplasm | - | PAS_chr1-4_0295 and PAS_chr1-1_0008 | -
(3R)-3-hydroxystearoyl ACP dehydrase | 3-Hydroxyoctadecanoyl-[acp] -> H2O + (2E)-Octadecenoyl-[acp] | cytoplasm | - | PAS_chr1-4_0295 and PAS_chr1-1_0008 | -
Octadecanenoyl-[acyl-carrier protein] reductase | H+ + NADPH + (2E)-Octadecenoyl-[acp] -> NADP + Octadecanoyl-ACP | cytoplasm | - | PAS_chr1-4_0295 and PAS_chr1-1_0008 | -
Octadecanoyl CoA transferase | CoA + Octadecanoyl-ACP -> Stearoyl-CoA + acyl carrier protein | cytoplasm | - | PAS_chr1-4_0295 and PAS_chr1-1_0008 | -
Hexadecanoyl CoA transferase | CoA + Palmitoyl-ACP -> Palmitoyl-CoA + acyl carrier protein | cytoplasm | - | PAS_chr1-4_0295 and PAS_chr1-1_0008 | -
Tetradecanoyl CoA transferase | CoA + Myristoyl-ACP -> acyl carrier protein + Tetradecanoyl-CoA | cytoplasm | - | PAS_chr1-4_0295 and PAS_chr1-1_0008 | -
Dodecanoyl CoA transfarase | CoA + Dodecanoyl-ACP -> acyl carrier protein + Dodecanoyl-CoA | cytoplasm | - | PAS_chr1-4_0295 and PAS_chr1-1_0008 | -
histidinol-phosphatase | H2O + L-Histidinol phosphate -> Phosphate + L-Histidinol | cytoplasm | - | PAS_chr1-1_0397 | -
histidinol dehydrogenase (step 1) | NAD+ + L-Histidinol -> H+ + NADH + L-Histidinal | cytoplasm | - | PAS_chr1-4_0160 | -
histidinol dehydrogenase (step 2) | H2O + NAD+ + L-Histidinal -> 2 H+ + NADH + L-Histidine | cytoplasm | - | PAS_chr1-4_0160 | -
ribonucleoside-diphosphate reductase (ADP) | ADP + Reduced thioredoxin -> H2O + dADP + Oxidized thioredoxin | cytoplasm | - | PAS_chr1-1_0282 and PAS_chr4_0197 | -
ribonucleoside-diphosphate reductase (ADP) | ADP + Reduced thioredoxin -> H2O + dADP + Oxidized thioredoxin | cytoplasm | - | PAS_chr2-1_0209 | -
ribonucleoside-diphosphate reductase (ADP) | ADP + Reduced thioredoxin -> H2O + dADP + Oxidized thioredoxin | cytoplasm | - | PAS_chr1-1_0282 | -
ribonucleoside-diphosphate reductase (GDP) | GDP + Reduced thioredoxin -> H2O + dGDP + Oxidized thioredoxin | cytoplasm | - | PAS_chr1-1_0282 and PAS_chr4_0197 | -
ribonucleoside-diphosphate reductase (GDP) | GDP + Reduced thioredoxin -> H2O + dGDP + Oxidized thioredoxin | cytoplasm | - | PAS_chr2-1_0209 | -
ribonucleoside-diphosphate reductase (GDP) | GDP + Reduced thioredoxin -> H2O + dGDP + Oxidized thioredoxin | cytoplasm | - | PAS_chr1-1_0282 | -
ribonucleoside-diphosphate reductase (UDP) | UDP + Reduced thioredoxin -> H2O + Oxidized thioredoxin + dUDP | cytoplasm | - | PAS_chr4_0284 | -
ribonucleoside-diphosphate reductase (UDP) | UDP + Reduced thioredoxin -> H2O + Oxidized thioredoxin + dUDP | cytoplasm | - | PAS_chr1-1_0282 and PAS_chr4_0197 | -
Dehydrodolichol-PP phosphatase | H2O + Dehydrodolichol diphosphate -> Diphosphate + Dehydrodolichol | cytoplasm | - | PAS_chr1-1_0498 | -
Farnesyl diphosphate:Isopentenyl diphosphate farnesyl cistransferase | 13 Isopentenyl diphosphate + Farnesyl diphosphate -> 13 Diphosphate + Dehydrodolichol diphosphate | cytoplasm | - | PAS_chr1-1_0424 | -
Coq1 | 2 Isopentenyl diphosphate + Geranylgeranyl diphosphate -> 2 Diphosphate + all-trans-Hexaprenyl diphosphate | cytoplasm | - | PAS_chr3_0291 | -
Coq1 | 2 Isopentenyl diphosphate + Geranylgeranyl diphosphate -> 2 Diphosphate + all-trans-Hexaprenyl diphosphate | cytoplasm | - | PAS_chr4_0819 | -
dimethylallyltranstransferase | Isopentenyl diphosphate + Dimethylallyl diphosphate -> Diphosphate + Geranyl diphosphate | cytoplasm | - | PAS_chr1-4_0314 | -
geranyltranstransferase | Isopentenyl diphosphate + Geranyl diphosphate -> Diphosphate + Farnesyl diphosphate | cytoplasm | - | PAS_chr1-4_0314 | -
farnesyltranstransferase | Isopentenyl diphosphate + Farnesyl diphosphate -> Diphosphate + Geranylgeranyl diphosphate | cytoplasm | - | PAS_chr3_1007 | -
Squalene synthase | H+ + NADPH + 2 Farnesyl diphosphate -> 2 Diphosphate + NADP + Squalene | cytoplasm | - | PAS_chr3_0317 | -
geranyltranstransferase | Isopentenyl diphosphate + Geranyl diphosphate -> Diphosphate + Farnesyl diphosphate | cytoplasm | - | PAS_chr3_1007 | -
dimethylallyltranstransferase | Isopentenyl diphosphate + Dimethylallyl diphosphate -> Diphosphate + Geranyl diphosphate | cytoplasm | - | PAS_chr3_1007 | -
isopentenyl-diphosphate D-isomerase | Isopentenyl diphosphate -> Dimethylallyl diphosphate | cytoplasm | - | PAS_chr1-4_0429 | -
delta2-isopentenyl-diphosphate:tRNA isopentenyltransferase | Dimethylallyl diphosphate + tRNA -> Diphosphate + tRNA containing 6-isopentenyladenosine | cytoplasm | - | PAS_chr1-3_0185 | -
isopentenyl-diphosphate D-isomerase | Dimethylallyl diphosphate -> Isopentenyl diphosphate | cytoplasm | - | PAS_chr1-4_0429 | -
mevalonate kinase (gtp) | GTP + (R)-Mevalonate -> H+ + GDP + (R)-5-Phosphomevalonate | cytoplasm | - | PAS_chr1-3_0187 | -
Hydroxymethylglutaryl CoA reductase | 2 NADP + CoA + (R)-Mevalonate -> 2 H+ + 2 NADPH + Hydroxymethylglutaryl-CoA | cytoplasm | - | PAS_chr2-2_0230 | -
Hydroxymethylglutaryl CoA synthase | H+ + CoA + Hydroxymethylglutaryl-CoA -> H2O + Acetyl-CoA + Acetoacetyl-CoA | cytoplasm | - | PAS_chr2-1_0191 | -
mevalonate kinase (atp) | ATP + (R)-Mevalonate -> H+ + ADP + (R)-5-Phosphomevalonate | cytoplasm | - | PAS_chr1-3_0187 | -
succinate-semialdehyde dehydrogenase (NADP) | H2O + NADP + Succinate semialdehyde -> 2 H+ + NADPH + Succinate | cytoplasm | - | PAS_chr1-3_0024 | -
pyrroline-5-carboxylate reductase (m) | 2 H+ + NADH + 1-Pyrroline-5-carboxylate -> NAD+ + L-Proline | cytoplasm | - | PAS_chr4_0398 | -
glutamate-5-semialdehyde dehydrogenase | H+ + NADPH + L-Glutamate 5-phosphate -> Phosphate + NADP + L-Glutamate 5-semialdehyde | cytoplasm | - | PAS_chr4_0665 | -
phosphoribosylaminoimidazole synthase | ATP + 2-(Formamido)-N1-(5-phospho-D-ribosyl)acetamidine -> Phosphate + ADP + 5-amino-1-(5-phospho-D-ribosyl)imidazole | cytoplasm | - | PAS_chr3_0770 | -
Indole-3-pyruvate decarboxylase | H+ + Indolepyruvate -> CO2 + Indole-3-acetaldehyde | cytoplasm | - | PAS_chr3_0188 | -
aldehyde dehydrogenase (indole-3-acetaldehyde, NADP) | H2O + NADP + Indole-3-acetaldehyde -> 2 H+ + NADPH + Indole-3-acetate | cytoplasm | - | PAS_chr2-1_0506 | -
aldehyde dehydrogenase (indole-3-acetaldehyde, NADP) | H2O + NADP + Indole-3-acetaldehyde -> 2 H+ + NADPH + Indole-3-acetate | cytoplasm | - | PAS_chr3_0987 | -
aldehyde dehydrogenase (indole-3-acetaldehyde, NADP) | H2O + NADP + Indole-3-acetaldehyde -> 2 H+ + NADPH + Indole-3-acetate | cytoplasm | - | PAS_chr4_0043 | -
aldehyde dehydrogenase (indole-3-acetaldehyde, NADP) | H2O + NADP + Indole-3-acetaldehyde -> 2 H+ + NADPH + Indole-3-acetate | cytoplasm | - | PAS_chr4_0470 | -
Indole-3-pyruvate decarboxylase | CO2 + Indole-3-acetaldehyde -> H+ + Indolepyruvate | cytoplasm | - | PAS_chr3_0188 | -
Indole-3-pyruvate decarboxylase | H+ + Indolepyruvate -> CO2 + Indole-3-acetaldehyde | cytoplasm | - | PAS_chr3_0095 | -
Indole-3-pyruvate decarboxylase | CO2 + Indole-3-acetaldehyde -> H+ + Indolepyruvate | cytoplasm | - | PAS_chr3_0095 | -
aldehyde dehydrogenase (tryptophol, NAD) | H+ + NADH + Indole-3-acetaldehyde -> NAD+ + Indole-3-ethanol | cytoplasm | - | PAS_chr2-1_0472 | -
aldehyde dehydrogenase (tryptophol, NAD) | H+ + NADH + Indole-3-acetaldehyde -> NAD+ + Indole-3-ethanol | cytoplasm | - | PAS_chr3_1028 | -
4-Hydroxy-L-threonine synthase | H2O + O-Phospho-4-hydroxy-L-threonine -> Phosphate + 4-Hydroxy-L-threonine | cytoplasm | - | PAS_chr2-1_0269 | -
acyl carrier Protein synthase, mitochondrial | H2O + CoA -> 2 H+ + Pantetheine 4'-phosphate + Adenosine 3',5'-bisphosphate | mitochondrion | - | - | -
Cyclic phosphodiesterase | H2O + 2',3'-Cyclic AMP -> H+ + AMP 2'-phosphate | cytoplasm | - | - | -
Pectin hydrolase | H2O + Pectin -> D-Galacturonate | extracellular | - | - | -
D-alanine oxidase | H2O + Oxygen + D-Alanine -> Ammonium + Pyruvate + H2O2 | cytoplasm | - | - | -
Glutaminyl-tRNA synthetase | ATP + L-Glutamine + tRNA(Gln) -> Diphosphate + AMP + L-Glutaminyl-tRNA(Gln) | mitochondrion | - | - | -
2-methylisocitrate dehydratase | methylisocitrate <-> H2O + (Z)-But-2-ene-1,2,3-tricarboxylate | mitochondrion | - | - | -
NAD diphosphatase | H2O + NAD+ -> 2 H+ + AMP + Nicotinamide D-ribonucleotide | mitochondrion | - | - | -
nicotinamide-nucleotide adenylyltransferase, mitochondrial | H+ + ATP + Nicotinamide D-ribonucleotide -> Diphosphate + NAD+ | mitochondrion | - | PAS_chr1-4_0181 | -
NICRNS | ATP + Nicotinate D-ribonucleoside -> H+ + ADP + Nicotinate D-ribonucleotide | mitochondrion | - | - | -
nicotinate-nucleotide adenylyltransferase, mitochondrial | H+ + ATP + Nicotinate D-ribonucleotide -> Diphosphate + Deamino-NAD+ | mitochondrion | - | PAS_chr1-4_0181 | -
NAD synthase (glutamine-hydrolysing) | H2O + ATP + Deamino-NAD+ + L-Glutamine -> Diphosphate + H+ + NAD+ + AMP + L-Glutamate | mitochondrion | - | - | -
L-alanine transaminase, mitochondrial | Pyruvate + L-Glutamate -> 2-Oxoglutarate + L-Alanine | mitochondrion | - | PAS_chr3_0482 | -
oxoglutarate dehydrogenase (lipoamide) | H+ + 2-Oxoglutarate + Lipoamide -> CO2 + S-Succinyldihydrolipoamide | mitochondrion | - | PAS_chr2-1_0089 | -
oxoglutarate dehydrogenase (lipoamide) | CO2 + S-Succinyldihydrolipoamide -> H+ + 2-Oxoglutarate + Lipoamide | mitochondrion | - | PAS_chr2-1_0089 | -
oxoglutarate dehydrogenase (lipoamide) | H+ + 2-Oxoglutarate + Lipoamide -> CO2 + S-Succinyldihydrolipoamide | mitochondrion | - | PAS_chr2-2_0048 | -
oxoglutarate dehydrogenase (lipoamide) | CO2 + S-Succinyldihydrolipoamide -> H+ + 2-Oxoglutarate + Lipoamide | mitochondrion | - | PAS_chr2-2_0048 | -
oxoglutarate dehydrogenase (lipoamide) | H+ + 2-Oxoglutarate + Lipoamide -> CO2 + S-Succinyldihydrolipoamide | mitochondrion | - | PAS_chr1-3_0094 | -
oxoglutarate dehydrogenase (lipoamide) | CO2 + S-Succinyldihydrolipoamide -> H+ + 2-Oxoglutarate + Lipoamide | mitochondrion | - | PAS_chr1-3_0094 | -
L-alanine transaminase, mitochondrial | 2-Oxoglutarate + L-Alanine -> Pyruvate + L-Glutamate | mitochondrion | - | PAS_chr3_0482 | -
isoleucine transaminase, mitochondrial | L-Glutamate + (S)-3-Methyl-2-oxopentanoate -> 2-Oxoglutarate + L-Isoleucine | mitochondrion | - | PAS_chr4_0248 | -
L-erythro-4-Hydroxyglutamate:2-oxoglutarate aminotransferase, mitochondrial | 2-Oxoglutarate + L-erythro-4-Hydroxyglutamate -> L-Glutamate + 4-Hydroxy-2-oxoglutarate | mitochondrion | - | PAS_chr1-1_0200 | -
leucine transaminase, mitochondrial | L-Glutamate + 4-Methyl-2-oxopentanoate -> 2-Oxoglutarate + L-Leucine | mitochondrion | - | PAS_chr4_0248 | -
isoleucine transaminase, mitochondrial | 2-Oxoglutarate + L-Isoleucine -> L-Glutamate + (S)-3-Methyl-2-oxopentanoate | mitochondrion | - | PAS_chr4_0248 | -
3-methyl-2-oxobutanoate dehydrogenase | 3 H+ + Thiamine diphosphate + (S)-3-Methyl-2-oxopentanoate -> CO2 + 2-Methyl-1-hydroxybutyl-ThPP | mitochondrion | - | - | -
3-methyl-2-oxobutanoate dehydrogenase (2-methylpropanoyl-transferring) | Lipoamide + 2-Methyl-1-hydroxybutyl-ThPP -> 2 H+ + Thiamine diphosphate + [Dihydrolipoyllysine-residue (2-methylpropanoyl)transferase] S-(2-methylbutanoyl)dihydrolipoyllysine | mitochondrion | - | - | -
(S)-2-methylbutanoyl-CoA:enzyme N6-(dihydrolipoyl)lysine S-(2-methylbutanoyl)transferase | CoA + [Dihydrolipoyllysine-residue (2-methylpropanoyl)transferase] S-(2-methylbutanoyl)dihydrolipoyllysine -> Dihydrolipoamide + (S)-2-Methylbutanoyl-CoA | mitochondrion | - | - | -
(S)-2-methylbutanoyl-CoA:acceptor 2,3-oxidoreductase | NAD+ + (S)-2-Methylbutanoyl-CoA -> H+ + NADH + 2-Methylbut-2-enoyl-CoA | mitochondrion | - | - | -
glycine-cleavage complex (lipoamide), mitochondrial | NAD+ + Dihydrolipoamide -> H+ + NADH + Lipoamide | mitochondrion | - | PAS_FragB_0053 | -
3-Methyl-2-oxobutanoate:lipoamide oxidoreductase(decarboxylating and acceptor-2-methylpropanoylating) | Lipoamide + 2-Methyl-1-hydroxypropyl-ThPP -> H+ + Thiamine diphosphate + [Dihydrolipoyllysine-residue (2-methylpropanoyl)transferase] S-(2-methylpropanoyl)dihydrolipoyllysine | mitochondrion | - | - | -
3-Methyl-2-oxobutanoate:lipoamide oxidoreductase(decarboxylating and acceptor-2-methylpropanoylating) | CoA + [Dihydrolipoyllysine-residue (2-methylpropanoyl)transferase] S-(2-methylpropanoyl)dihydrolipoyllysine -> Dihydrolipoamide + 2-Methylpropanoyl-CoA | mitochondrion | - | - | -
glycine-cleavage complex (lipoamide), mitochondrial | NAD+ + Dihydrolipoamide -> H+ + NADH + Lipoamide | mitochondrion | - | PAS_chr2-2_0048 | -
3-methyl-2-oxobutanoate dehydrogenase | Lipoamide + 3-Methyl-1-hydroxybutyl-ThPP -> 2 H+ + Thiamine diphosphate + [Dihydrolipoyllysine-residue (2-methylpropanoyl)transferase] S-(3-methylbutanoyl)dihydrolipoyllysine | mitochondrion | - | - | -
3-methylbutanoyl-CoA:enzyme N6-(dihydrolipoyl)lysine S-(3-methylbutanoyl)transferase | CoA + [Dihydrolipoyllysine-residue (2-methylpropanoyl)transferase] S-(3-methylbutanoyl)dihydrolipoyllysine -> Dihydrolipoamide + 3-Methylbutanoyl-CoA | mitochondrion | - | - | -
glycine-cleavage complex (lipoamide), mitochondrial | NAD+ + Dihydrolipoamide -> H+ + NADH + Lipoamide | mitochondrion | - | PAS_chr2-2_0492 | -
glycine-cleavage complex (lipoamide), mitochondrial | H+ + Glycine + Lipoamide -> CO2 + S-aminomethyldihydrolipoamide | mitochondrion | - | PAS_FragB_0053 | -
glycine-cleavage complex (lipoamide), mitochondrial | CO2 + S-aminomethyldihydrolipoamide -> H+ + Glycine + Lipoamide | mitochondrion | - | PAS_FragB_0053 | -
glycine-cleavage complex (lipoamide), mitochondrial | H+ + Glycine + Lipoamide -> CO2 + S-aminomethyldihydrolipoamide | mitochondrion | - | PAS_chr2-2_0048 | -
glycine-cleavage complex (lipoamide), mitochondrial | CO2 + S-aminomethyldihydrolipoamide -> H+ + Glycine + Lipoamide | mitochondrion | - | PAS_chr2-2_0048 | -
glycine-cleavage complex (lipoamide), mitochondrial | H+ + Glycine + Lipoamide -> CO2 + S-aminomethyldihydrolipoamide | mitochondrion | - | PAS_chr2-2_0492 | -
glycine-cleavage complex (lipoamide), mitochondrial | CO2 + S-aminomethyldihydrolipoamide -> H+ + Glycine + Lipoamide | mitochondrion | - | PAS_chr2-2_0492 | -
glycine-cleavage complex (lipoamide), mitochondrial | H+ + Glycine + Lipoamide -> CO2 + S-aminomethyldihydrolipoamide | mitochondrion | - | PAS_FragB_0009 | -
glycine-cleavage complex (lipoamide), mitochondrial | CO2 + S-aminomethyldihydrolipoamide -> H+ + Glycine + Lipoamide | mitochondrion | - | PAS_FragB_0009 | -
glycine cleavage system, mitochondrial | NAD+ + Glycine + Tetrahydrofolate -> CO2 + NADH + 5,10-Methylenetetrahydrofolate + Ammonium | mitochondrion | - | PAS_FragB_0053 | -
glycine hydroxymethyltransferase, reversible, mitochondrial | H2O + Glycine + 5,10-Methylenetetrahydrofolate -> Tetrahydrofolate + L-Serine | mitochondrion | - | PAS_chr4_0587 | -
phosphatidylserine synthase, yeast-specific, mitochondrial | L-Serine + CDP-diacylglycerol -> H+ + CMP + phosphatidylserine, yeast-specific | mitochondrion | - | PAS_chr1-1_0420 | -
phosphatidylserine decarboxylase, yeast-specific, mitochondrial | H+ + phosphatidylserine, yeast-specific -> CO2 + phosphatidylethanolamine, yeast-specific | mitochondrion | - | PAS_chr1-4_0019 | -
Seryl-tRNA synthetase | ATP + L-Serine + tRNA(Ser) -> Diphosphate + AMP + L-Seryl-tRNA(Ser) | mitochondrion | - | PAS_chr1-4_0104 | -
L-serine:tRNASec ligase (AMP-forming) | ATP + L-Serine + tRNA(Sec) -> Diphosphate + AMP + L-Seryl-tRNA(Sec) | mitochondrion | - | PAS_chr1-4_0104 | -